E. coli iJR904 (bioasp/meneco-pp): Nucleotide Salvage Pathway
Organism: an organism or community that the file does not name
92 reactions.
The model file names no subsystems; reactions are grouped by the subsystem or pathway that their identifiers have in BiGG, VMH, KEGG or MetaCyc, so a group may be only a fragment of its pathway.

reaction | equation | compartment | EC | gene rule | PMID
2',3'-cyclic-nucleotide phosphodiesterase (UMP) (periplasm) | 2',3'-Cyclic UMP + H2O → 3 UMP C9H11N2O9P + H+ | periplasm | 3.1.4.16 | - | -
3'-nucleotidase (UMP) (periplasm) | 3 UMP C9H11N2O9P + H2O → Phosphate + Uridine | periplasm | 3.1.3.6 | - | -
2',3'-cyclic-nucleotide phosphodiesterase (CMP) (periplasm) | 2',3'-Cyclic CMP + H2O → 3 CMP C9H12N3O8P + H+ | periplasm | 3.1.4.16 | - | -
3'-nucleotidase (CMP) (periplasm) | 3 CMP C9H12N3O8P + H2O → Phosphate + Cytidine | periplasm | 3.1.3.6 | - | -
2',3'-cyclic-nucleotide phosphodiesterase (AMP) (periplasm) | 2',3'-Cyclic AMP + H2O → 3 AMP C10H12N5O7P + H+ | periplasm | 3.1.4.16 | - | -
3'-nucleotidase (AMP) (periplasm) | 3 AMP C10H12N5O7P + H2O → Adenosine + Phosphate | periplasm | 3.1.3.6 | - | -
2',3'-cyclic-nucleotide phosphodiesterase (GMP) (periplasm) | 2',3'-Cyclic GMP + H2O → Guanosine 3 phosphate C10H12N5O8P + H+ | periplasm | 3.1.4.16 | - | -
Adenylate kinase | AMP C10H12N5O7P + ATP C10H12N5O13P3 ⇌ 2 ADP C10H12N5O10P2 | cytosol | 2.7.4.3 | - | -
Adentylate kinase (GTP) | AMP C10H12N5O7P + GTP C10H12N5O14P3 ⇌ ADP C10H12N5O10P2 + GDP C10H12N5O11P2 | cytosol | 2.7.4.10, 2.7.4.4 | - | -
Adenylate cyclase | ATP C10H12N5O13P3 → CAMP C10H11N5O6P + Diphosphate | cytosol | 4.6.1.1 | - | -
3',5'-cyclic-nucleotide phosphodiesterase | CAMP C10H11N5O6P + H2O → H+ + AMP C10H12N5O7P | cytosol | 3.1.4.17, 3.1.4.53 | - | -
Ap4A synthetase | 2 ATP C10H12N5O13P3 + H+ → Diphosphate + P1,P4-Bis(5'-adenosyl) tetraphosphate | cytosol | 2.7.7 | - | -
Ap5A hydrolase | P1,P5-Bis(5'-adenosyl) pentaphosphate + H2O → ATP C10H12N5O13P3 + ADP C10H12N5O10P2 + 2 H+ | cytosol | 3.6.1.61 | - | -
ATP amine hydrolysis (spontaneous) | ATP C10H12N5O13P3 + H+ + H2O → ITP C10H11N4O14P3 + Ammonium | cytosol | 3.5.4.17, 3.5.4.18 | - | -
Nucleoside triphosphate pyrophosphorylase (itp) | H2O + ITP C10H11N4O14P3 → IMP C10H11N4O8P + H+ + Diphosphate | cytosol | 3.6.1.-, 3.6.1.8, 3.6.1.9 | - | -
Deoxycytidine deaminase | Deoxycytidine + H+ + H2O → Ammonium + Deoxyuridine | cytosol | 3.5.4.5 | - | -
Gp4G hydrolase | P1,P4-Bis(5'-guanosyl) tetraphosphate + H2O → 2 H+ + 2 GDP C10H12N5O11P2 | cytosol | - | - | -
GTP amine hydrolysis (spontaneous) | GTP C10H12N5O14P3 + H+ + H2O → XTP + Ammonium | cytosol | - | - | -
Nucleoside triphosphate pyrophosphorylase (xtp) | H2O + XTP → H+ + Diphosphate + Xanthosine 5'-phosphate | cytosol | 3.6.1.-, 3.6.1.66 | - | -
5'-nucleotidase (XMP) | H2O + Xanthosine 5'-phosphate → Xanthosine + Phosphate | cytosol | 3.1.3.5 | - | -
Purine-nucleoside phosphorylase (Xanthosine) | Phosphate + Xanthosine ⇌ Alpha-D-Ribose 1-phosphate + Xanthine | cytosol | 2.4.2.-, 2.4.2.1 | - | -
Purine-nucleoside phosphorylase (Adenosine) | Adenosine + Phosphate ⇌ Alpha-D-Ribose 1-phosphate + Adenine | cytosol | 2.4.2.1 | - | -
Adenine deaminase | Adenine + H+ + H2O → Hypoxanthine + Ammonium | cytosol | 3.5.4.2 | - | -
Hypoxanthine dehydrogenase | H2O + Hypoxanthine + NAD+ → H+ + Xanthine + NADH | cytosol | 1.17.1.4 | - | -
Xanthine phosphoribosyltransferase | 5-Phospho-alpha-D-ribose 1-diphosphate + Xanthine → Diphosphate + Xanthosine 5'-phosphate | cytosol | 2.4.2.22, 2.4.2.8 | - | -
Hypoxanthine phosphoribosyltransferase (Hypoxanthine) | Hypoxanthine + 5-Phospho-alpha-D-ribose 1-diphosphate → IMP C10H11N4O8P + Diphosphate | cytosol | 2.4.2.8 | - | -
Purine-nucleoside phosphorylase (Deoxyinosine) | Deoxyinosine + Phosphate ⇌ Hypoxanthine + 2-Deoxy-D-ribose 1-phosphate | cytosol | 2.4.2.1, 2.4.2.4 | - | -
Purine-nucleoside phosphorylase (Deoxyguanosine) | Deoxyguanosine + Phosphate ⇌ Guanine + 2-Deoxy-D-ribose 1-phosphate | cytosol | 2.4.2.1, 2.4.2.4 | - | -
Guanine deaminase | Guanine + H+ + H2O → Xanthine + Ammonium | cytosol | 3.5.4.3 | - | -
Purine-nucleoside phosphorylase (Guanosine) | Guanosine + Phosphate ⇌ Alpha-D-Ribose 1-phosphate + Guanine | cytosol | 2.4.2.1, 2.4.2.15 | - | -
Pyrimidine-nucleoside phosphorylase (uracil) | Phosphate + Uridine ⇌ Alpha-D-Ribose 1-phosphate + Uracil | cytosol | 2.4.2.2, 2.4.2.3 | - | -
Pyrimidine oxygenase | H+ + NADH + O2 + Uracil → Ureidoacrylate peracid + NAD+ | cytosol | - | - | -
Peroxyureidoacrylate hydrolase | H2O + Ureidoacrylate peracid → H+ + Carbamate + Peroxyaminoacrylate | cytosol | 3.5.1.110 | - | -
Peroxyaminoacrylate reductase | NADH + Peroxyaminoacrylate → H2O + 3-Aminoacrylate + NAD+ | cytosol | - | - | -
3-aminoacrylate hydrolase | 3-Aminoacrylate + H+ + H2O → Ammonium + Malonate semialdehyde | cytosol | 3.5.1.- | - | -
Malonic semialdehyde reductase | H+ + Malonate semialdehyde + NADPH → NADP+ + 3-Hydroxypropanoate | cytosol | 1.1.1.-, 1.1.1.298 | - | -
Xanthosine hydrolase | H2O + Xanthosine → Xanthine + rib-D | cytosol | 3.2.2.1 | - | -
Guanylate cyclase | GTP C10H12N5O14P3 → 3',5'-Cyclic GMP + Diphosphate | cytosol | 4.6.1.1, 4.6.1.2 | - | -
3',5'-cyclic-nucleotide phosphodiesterase | 3',5'-Cyclic GMP + H2O → H+ + GMP C10H12N5O8P | cytosol | 3.1.4.17, 3.1.4.35 | - | -
Guanylate kinase (GMP:ATP) | ATP C10H12N5O13P3 + GMP C10H12N5O8P ⇌ ADP C10H12N5O10P2 + GDP C10H12N5O11P2 | cytosol | 2.7.4.8 | - | -
5'-nucleotidase (GMP) | GMP C10H12N5O8P + H2O → Guanosine + Phosphate | cytosol | 3.1.3.5 | - | -
Nucleoside-diphosphate kinase (ATP:UDP) | ATP C10H12N5O13P3 + UDP C9H11N2O12P2 ⇌ ADP C10H12N5O10P2 + UTP C9H11N2O15P3 | cytosol | 2.7.4.6 | - | -
Nucleoside triphosphate pyrophosphorylase (utp) | H2O + UTP C9H11N2O15P3 → H+ + UMP C9H11N2O9P + Diphosphate | cytosol | 3.6.1.8, 3.6.1.9 | - | -
5'-nucleotidase (UMP) | H2O + UMP C9H11N2O9P → Uridine + Phosphate | cytosol | 3.1.3.5 | - | -
Uridine kinase (GTP:Uridine) | GTP C10H12N5O14P3 + Uridine → H+ + UMP C9H11N2O9P + GDP C10H12N5O11P2 | cytosol | 2.7.1.48 | - | -
Ribonucleoside-triphosphate reductase (UTP) (flavodoxin) | 2 Flavodoxin reduced + 2 H+ + UTP C9H11N2O15P3 → 2 Flavodoxin semi oxidized + H2O + DUTP C9H11N2O14P3 | cytosol | - | - | -
Nucleoside-diphosphate kinase (ATP:dUDP) | ATP C10H12N5O13P3 + DUDP C9H11N2O11P2 ⇌ ADP C10H12N5O10P2 + DUTP C9H11N2O14P3 | cytosol | 2.7.4.6 | - | -
5'-nucleotidase (dUMP) | DUMP C9H11N2O8P + H2O → Phosphate + Deoxyuridine | cytosol | 3.1.3.5, 3.1.3.89 | - | -
5'-nucleotidase (IMP) | H2O + IMP C10H11N4O8P → Inosine + Phosphate | periplasm | 3.1.3.5, 3.1.3.99 | - | -
5'-nucleotidase (dIMP) (periplasm) | DIMP C10H12N4O7P + H2O → Phosphate + Deoxyinosine | periplasm | - | - | -
5'-nucleotidase (dUMP) | DUMP C9H11N2O8P + H2O → Phosphate + Deoxyuridine | periplasm | 3.1.3.5, 3.1.3.89 | - | -
5'-nucleotidase (dCMP) | DCMP C9H12N3O7P + H2O → Phosphate + Deoxycytidine | periplasm | 3.1.3.5, 3.1.3.89 | - | -
5'-nucleotidase (dTMP) | DTMP C10H13N2O8P + H2O → Thymidine C10H14N2O5 + Phosphate | periplasm | 3.1.3.35, 3.1.3.5, 3.1.3.89 | - | -
5'-nucleotidase (dAMP) | DAMP C10H12N5O6P + H2O → Phosphate + dad-2 | periplasm | 3.1.3.5, 3.1.3.89 | - | -
5'-nucleotidase (AMP) | AMP C10H12N5O7P + H2O → Adenosine + Phosphate | cytosol | 3.1.3.5 | - | -
Adenosine deaminase | Adenosine + H+ + H2O → Inosine + Ammonium | cytosol | 3.5.4.4 | - | -
Inosine hydrolase | H2O + Inosine → Hypoxanthine + rib-D | cytosol | 3.2.2.1, 3.2.2.2, 3.2.2.8 | - | -
Adenosine kinase | Adenosine + ATP C10H12N5O13P3 → ADP C10H12N5O10P2 + H+ + AMP C10H12N5O7P | cytosol | 2.7.1.20, 2.7.1.74 | - | -
5'-nucleotidase (dGMP) | DGMP C10H12N5O7P + H2O → Phosphate + Deoxyguanosine | periplasm | 3.1.3.5, 3.1.3.89 | - | -
5'-nucleotidase (GMP) | GMP C10H12N5O8P + H2O → Guanosine + Phosphate | periplasm | 3.1.3.5 | - | -
Nucleoside-triphosphatase (GTP) | GTP C10H12N5O14P3 + H2O → H+ + Phosphate + GDP C10H12N5O11P2 | cytosol | 3.6.1.15, 3.6.1.5, 3.6.5.1 | - | -
Nucleoside-triphosphatase (GTP) (periplasm) | GTP C10H12N5O14P3 + H2O → GDP C10H12N5O11P2 + Phosphate + H+ | periplasm | 3.6.1.15, 3.6.1.5, 3.6.5.1 | - | -
Nucleoside-triphosphatase (CTP) | CTP C9H12N3O14P3 + H2O → H+ + Phosphate + CDP C9H12N3O11P2 | cytosol | 3.6.1.15, 3.6.1.5 | - | -
Cytidylate kinase (CMP) | ATP C10H12N5O13P3 + CMP C9H12N3O8P ⇌ ADP C10H12N5O10P2 + CDP C9H12N3O11P2 | cytosol | 2.7.4.14, 2.7.4.25 | - | -
Ribonucleoside-diphosphate reductase (CDP) | CDP C9H12N3O11P2 + Reduced thioredoxin → DCDP C9H12N3O10P2 + H2O + Oxidized thioredoxin | cytosol | 1.17.4.1 | - | -
Nucleoside-diphosphate kinase (ATP:dCDP) | ATP C10H12N5O13P3 + DCDP C9H12N3O10P2 ⇌ ADP C10H12N5O10P2 + DCTP C9H12N3O13P3 | cytosol | 2.7.4.6 | - | -
DCTP deaminase | DCTP C9H12N3O13P3 + H+ + H2O → Ammonium + DUTP C9H11N2O14P3 | cytosol | 3.5.4.13 | - | -
Ribonucleoside-diphosphate reductase (CDP) (glutaredoxin) | CDP C9H12N3O11P2 + Glutaredoxin (reduced) → DCDP C9H12N3O10P2 + H2O + Glutaredoxin (oxidized) | cytosol | - | - | -
Nucleoside triphosphate pyrophosphorylase (ctp) | CTP C9H12N3O14P3 + H2O → H+ + Diphosphate + CMP C9H12N3O8P | cytosol | 3.6.1.65, 3.6.1.8, 3.6.1.9 | - | -
CMP nucleosidase | CMP C9H12N3O8P + H2O → Cytosine + Alpha-D-Ribose 5-phosphate | cytosol | 3.2.2.10 | - | -
5'-nucleotidase (CMP) | CMP C9H12N3O8P + H2O → Phosphate + Cytidine | cytosol | 3.1.3.5, 3.1.3.91 | - | -
Nucleoside triphosphate pyrophosphorylase (atp) | ATP C10H12N5O13P3 + H2O → H+ + Diphosphate + AMP C10H12N5O7P | cytosol | 3.6.1.8, 3.6.1.9 | - | -
Nucleoside triphosphate tripolyhydrolase | GTP C10H12N5O14P3 + H2O → Guanosine + Inorganic triphosphate | cytosol | - | - | -
Ribonucleoside-diphosphate reductase (ADP) | ADP C10H12N5O10P2 + Reduced thioredoxin → H2O + Oxidized thioredoxin + DADP C10H12N5O9P2 | cytosol | 1.17.4.1 | - | -
Nucleoside-diphosphate kinase (ATP:dADP) | ATP C10H12N5O13P3 + DADP C10H12N5O9P2 ⇌ ADP C10H12N5O10P2 + DATP C10H12N5O12P3 | cytosol | 2.7.4.6 | - | -
DATP amine hydrolysis (spontaneous) | DATP C10H12N5O12P3 + H+ + H2O → DITP(4-) + Ammonium | cytosol | - | - | -
Nucleoside triphosphate pyrophosphorylase (datp) | DATP C10H12N5O12P3 + H2O → H+ + DAMP C10H12N5O6P + Diphosphate | cytosol | 3.6.1.19, 3.6.1.9 | - | -
5'-nucleotidase (dAMP) | DAMP C10H12N5O6P + H2O → Phosphate + dad-2 | cytosol | 3.1.3.5, 3.1.3.89 | - | -
Ribonucleoside-diphosphate reductase (ADP) (glutaredoxin) | ADP C10H12N5O10P2 + Glutaredoxin (reduced) → H2O + DADP C10H12N5O9P2 + Glutaredoxin (oxidized) | cytosol | - | - | -
Ribonucleoside-diphosphate reductase (GDP) | GDP C10H12N5O11P2 + Reduced thioredoxin → H2O + DGDP C10H12N5O10P2 + Oxidized thioredoxin | cytosol | 1.17.4.1 | - | -
Deoxyguanylate kinase (dGMP:ATP) | ATP C10H12N5O13P3 + DGMP C10H12N5O7P ⇌ ADP C10H12N5O10P2 + DGDP C10H12N5O10P2 | cytosol | 2.7.4.12, 2.7.4.13, 2.7.4.8 | - | -
Nucleoside-diphosphate kinase (ATP:dGDP) | ATP C10H12N5O13P3 + DGDP C10H12N5O10P2 ⇌ ADP C10H12N5O10P2 + DGTP C10H12N5O13P3 | cytosol | 2.7.4.6 | - | -
Nucleoside triphosphate pyrophosphorylase (dgtp) | DGTP C10H12N5O13P3 + H2O → DGMP C10H12N5O7P + H+ + Diphosphate | cytosol | 3.6.1.-, 3.6.1.19, 3.6.1.9 | - | -
5'-nucleotidase (dGMP) | DGMP C10H12N5O7P + H2O → Deoxyguanosine + Phosphate | cytosol | 3.1.3.5, 3.1.3.89 | - | -
Ribonucleoside-diphosphate reductase (GDP) (glutaredoxin) | GDP C10H12N5O11P2 + Glutaredoxin (reduced) → H2O + DGDP C10H12N5O10P2 + Glutaredoxin (oxidized) | cytosol | - | - | -
Ribonucleoside-diphosphate reductase (UDP) | Reduced thioredoxin + UDP C9H11N2O12P2 → H2O + Oxidized thioredoxin + DUDP C9H11N2O11P2 | cytosol | 1.17.4.1 | - | -
Ribonucleoside-triphosphate reductase (GTP) (flavodoxin) | 2 Flavodoxin reduced + GTP C10H12N5O14P3 + 2 H+ → 2 Flavodoxin semi oxidized + H2O + DGTP C10H12N5O13P3 | cytosol | - | - | -
DTMP kinase | ATP C10H12N5O13P3 + DTMP C10H13N2O8P ⇌ ADP C10H12N5O10P2 + DTDP C10H13N2O11P2 | cytosol | 2.7.4.12, 2.7.4.13, 2.7.4.9 | - | -
Nucleoside-diphosphate kinase (ATP:dTDP) | ATP C10H12N5O13P3 + DTDP C10H13N2O11P2 ⇌ ADP C10H12N5O10P2 + DTTP C10H13N2O14P3 | cytosol | 2.7.4.6 | - | -
Nucleoside triphosphate pyrophosphorylase (dttp) | DTTP C10H13N2O14P3 + H2O → H+ + DTMP C10H13N2O8P + Diphosphate | cytosol | 3.6.1.19, 3.6.1.9 | - | -
5'-nucleotidase (dTMP) | DTMP C10H13N2O8P + H2O → Thymidine C10H14N2O5 + Phosphate | cytosol | 3.1.3.35, 3.1.3.5, 3.1.3.89 | - | -
Thymidine kinase (ATP:thymidine) | ATP C10H12N5O13P3 + Thymidine C10H14N2O5 → ADP C10H12N5O10P2 + H+ + DTMP C10H13N2O8P | cytosol | 2.7.1.145, 2.7.1.21 | - | -